E3R09 (sirno/niche_expansion_data): genome-scale metabolic model of an organism or community that the file does not name
File E3R09.xml in the GitHub repository sirno/niche_expansion_data.
Description: This model was built with CarveMe version 1.2.2

The model has 1704 reactions, 1198 metabolites and 732 genes. Metabolites by compartment: cytosol 843, periplasm 196, extracellular space 159.
The model file names no subsystems; reactions are grouped by the subsystem or pathway that their identifiers have in BiGG, VMH, KEGG or MetaCyc, so a group may be only a fragment of its pathway.

Subsystems (reactions, genes):
- Exchange and demand reactions: 152, 0
- Glycerophospholipid metabolism: 127, 13
- Cell Envelope Biosynthesis: 122, 39
- Transport, Inner Membrane: 118, 50
- Cofactor and Prosthetic Group Biosynthesis: 115, 96
- Nucleotide Salvage Pathway: 92, 50
- Alternate Carbon Metabolism: 89, 68
- Transport, Outer Membrane Porin: 75, 5
- Transport: 73, 59
- Membrane Lipid Metabolism: 48, 22
- Lipopolysaccharide Biosynthesis / Recycling: 46, 23
- Transport, extracellular: 34, 27
- Murein Recycling: 30, 15
- Arginine and proline metabolism: 28, 25
- Inorganic Ion Transport and Metabolism: 27, 19
- Transport, Outer Membrane: 25, 12
- Glycolysis / Gluconeogenesis: 24, 29
- Purine and Pyrimidine Biosynthesis: 23, 21
- Tyrosine, Tryptophan, and Phenylalanine Metabolism: 22, 20
- Reactions with no subsystem: 21, 15
- Methionine Metabolism: 20, 15
- Valine, leucine, and isoleucine metabolism: 19, 16
- Lysine metabolism: 16, 8
- Folate Metabolism: 15, 15
- Oxidative Phosphorylation: 15, 26
- Histidine metabolism: 14, 13
- Threonine and Lysine Metabolism: 13, 14
- Fatty acid synthesis: 13, 7
- Citric Acid Cycle: 12, 13
- Cysteine Metabolism: 12, 25
- Pyruvate metabolism: 10, 8
- Amino acids and related molecules: 10, 6
- Glycine and Serine Metabolism: 10, 9
- Aromatic Compound degradation: 9, 3
- Murein Biosynthesis: 9, 5
- Glutamate metabolism: 8, 12
- Aromatic Compounds Degradation, B Ketoadipate pathway: 7, 2
- Lipids: 7, 9
- Valine, leucine and isoleucine degradation: 7, 7
- Pentose phosphate pathway: 7, 7
- Anaplerotic Reactions: 7, 9
- Tyrosine metabolism: 6, 4
- Alanine and Aspartate Metabolism: 6, 9
- NAD Metabolism: 6, 8
- Carbohydrates and related molecules: 5, 3
- 4 hydroxyphenylacetate catabolism: 5, 2
- Energy Metabolism: 5, 8
- Aromatic Compounds Degradation, Toluene Pathway: 4, 2
- Vitamins and Cofactor Biosynthesis: 4, 4
- Nucleotide Metabolism: 4, 4
- TCA cycle: 4, 6
- Amino Acid Metabolism: 4, 3
- Nitrogen metabolism: 4, 5
- Methylglyoxal Metabolism: 4, 3
- Pyrimidine metabolism: 4, 3
- Central Metabolism: 4, 8
- Fatty Acid Degradation: 3, 4
- Butanoate metabolism: 3, 4
- Nucleotides and nucleic acids: 3, 2
- ATP-driven transport: 3, 4
- Pyrimidine catabolism: 3, 1
- Sterol Biosynthesis: 3, 1
- Fatty acid activation: 3, 2
- Glyoxylate and dicarboxylate metabolism: 3, 4
- Glycine, serine and threonine metabolism: 3, 2
- Glycine, serine, alanine, and threonine metabolism: 3, 2
- Propanoate metabolism: 2, 5
- Nucleotides: 2, 3
- Glycerolipid metabolism: 2, 5
- Sulfur metabolism: 2, 4
- Starch metabolism: 2, 1
- cyanophycin metabolism: 2, 2
- Purine metabolism: 2, 2
- Folate biosynthesis: 2, 2
- Riboflavin metabolism: 2, 2
- Polyprenyl Metabolism: 2, 1
- Galactose metabolism: 2, 1
- Glucan Metabolism: 2, 1
- Biomass and maintenance functions: 2, 3
- Gluconeogenesis: 2, 2
- Respiration: 2, 2
- Ubiquinone and other terpenoid-quinone biosynthesis: 1, 1
- Benzoate degradation: 1, 1
- Urea cycle and metabolism of amino groups: 1, 2
- Aminosugars metabolism: 1, 0
- Alternate Carbon, Butanediol Metabolism: 1, 1
- Coenzymes and prosthetic groups: 1, 0
- IMP Biosynthesis: 1, 2
- Redox Metabolism: 1, 1
- Tryptophan metabolism: 1, 1
- Phenylalanine, tyrosine and tryptophan biosynthesis: 1, 2
- Transport, ABC system: 1, 0
- Alternate Carbon and Nitrogen source, Amines and Polyamines Metabolism: 1, 1
- Other Amino Acid Metabolism: 1, 1
- Lysine biosynthesis: 1, 1
- UTP/CTP de novo Synthesis: 1, 1
- Phenylacetyl-CoA pathway: 1, 3
- Tetrahydrobiopterin: 1, 1
- Phosphate and sulfur: 1, 0
- Membrane bioenergetics: 1, 0
- One carbon pool by folate: 1, 2
- Glyoxylate Metabolism: 1, 1
- Glycogen Metabolism: 1, 1
- Glutathione metabolism: 1, 1
- Terpenoid backbone biosynthesis: 1, 1
- Fatty acid elongation: 1, 4
- Channel-type facilitator: 1, 5
- Anaplerotic Pathway: 1, 0
- Respiratory chain: 1, 1
- Laminarine Metabolism: 1, 1
- Fructose and mannose metabolism: 1, 1
- 1 2 Propanediol Catabolism: 1, 0
- Starch and sucrose metabolism: 1, 1
- Oxidoreduction of electron transfer metabolites: 1, 2
- Other: 1, 0
- Nitrite metabolism: 1, 1
- ORN transport: 1, 2
- Phenylalanine metabolism: 1, 9
- Homogentisate Pathway: 1, 0
- Vitamin B6 metabolism: 1, 2
- Pyridoxine Metabolism: 1, 1
- Glycogen and sucrose metabolism: 1, 1
- SUCC transport: 1, 1
- Lipopolysaccharide biosynthesis: 1, 1
- Cofactor and Prosthetic Group Metabolism: 1, 4

Biomass reaction Biomass reaction: 0.000215957 10-Formyltetrahydrofolate + 0.497466 L-Alanine + 0.000215957 S-Adenosyl-L-methionine + 0.286451 L-Arginine + 0.233442 L-Asparagine + 0.233442 L-Aspartate + 52.4155 ATP + 0.00504062 Calcium + 0.00504062 Chloride + 0.000557809 Coenzyme A + 9.68419e-05 Co2+ + 0.129292 CTP + 0.000686609 Cu2+ + 0.0886878 L-Cysteine + 0.0253397 DATP + 0.0261638 DCTP + 0.0261638 DGTP + 0.0253397 DTTP + 0.000215957 Flavin adenine dinucleotide oxidized + 0.00650293 Fe2+ + 0.00756142 Fe3+ + 0.254849 L-Glutamine + 0.254849 L-Glutamate + 0.59329 Glycine + 0.208303 GTP + 47.0666 H2O + 0.0917461 L-Histidine + 0.281354 L-Isoleucine + 0.189029 Potassium + 0.436303 L-Leucine + 0.332324 L-Lysine + 0.148832 L-Methionine + 0.00840103 Magnesium + 0.000215957 5,10-Methylenetetrahydrofolate + 0.000669178 Mn2+ + 9.68419e-05 Menaquinol 8 + 0.00177318 Nicotinamide adenine dinucleotide + 0.000432883 Nicotinamide adenine dinucleotide phosphate + 0.179414 L-Phenylalanine + 0.214074 L-Proline + 0.000215957 Pyridoxal 5'-phosphate + 0.000215957 Riboflavin + 0.208977 L-Serine + 0.004201 Sulfate + 0.000215957 5,6,7,8-Tetrahydrofolate + 0.000215957 Thiamine diphosphate + 0.245675 L-Threonine + 0.0550478 L-Tryptophan + 0.133541 L-Tyrosine + 0.0968419 Undecaprenyl-diphospho-N-acetylmuramoyl-(N-acetylglucosamine)-L-ala-D-glu-meso-2,6-diaminopimeloyl-D-ala-D-ala + 0.139553 UTP + 0.409798 L-Valine + 0.000330231 Zinc => 52.2462 ADP + 52.2462 H+ + 52.242 Phosphate + 0.749462 Diphosphate